Amino sugar and nucleotide sugar metabolism in Bacillus cereus var. anthracis (strain CI)
Subsystem of Path2Models BMID000000140500, a genome-scale metabolic model of Bacillus cereus var. anthracis (strain CI). It holds 39 reactions and 73 genes.
The model assigns no subsystems; reactions are grouped by the KEGG pathway of their KEGG reaction, so a group may be only a fragment of its pathway. Arrows are two-way because the pipeline did not curate directions.

1. UDP-glucose 4-epimerase (MNXR55998_i), EC 5.1.3.2
   UDP-D-glucose(2-) ⇌ UDP-alpha-D-galactose  (intracellular)
   Genes: BACI_c03260 or BACI_c03270 or BACI_c05010 or BACI_c52570 or BACI_c54430 or MetaCyc_GHO7_317_MONOMER or MetaCyc_GHO7_318_MONOMER or MetaCyc_GHO7_485_MONOMER or MetaCyc_GHO7_613_MONOMER or MetaCyc_GHO7_5151_MONOMER or MetaCyc_GHO7_5336_MONOMER

2. UTP:alpha-D-galactose-1-phosphate uridylyltransferase (MNXR55540_i), EC 2.7.7.10
   H(+) + diphosphate(3-) + UDP-alpha-D-galactose ⇌ H(+) + UTP (3-) + alpha-D-galactose 1-phosphate(2-)  (intracellular)
   Genes: MetaCyc_GHO7_250_MONOMER

3. UDP-glucose:alpha-D-galactose-1-phosphate uridylyltransferase (MNXR56013_i), EC 2.7.7.12
   alpha-D-galactose 1-phosphate(2-) + UDP-D-glucose(2-) ⇌ alpha-D-glucose 1-phosphate(2-) + UDP-alpha-D-galactose  (intracellular)
   Genes: MetaCyc_GHO7_250_MONOMER

4. alpha-D-Glucose 1-phosphate 1,6-phosphomutase (MNXR34277_i), EC 5.4.2.10, 5.4.2.2, 5.4.2.5, 5.4.2.6, 5.4.2.8
   alpha-D-glucose 6-phosphate(2-) ⇌ alpha-D-glucose 1-phosphate(2-)  (intracellular)
   Genes: BACI_c49270 or MetaCyc_GHO7_4829_MONOMER

5. UTP:alpha-D-glucose-1-phosphate uridylyltransferase (MNXR37123_i), EC 2.7.7.9
   H(+) + diphosphate(3-) + UDP-D-glucose(2-) ⇌ H(+) + UTP (3-) + alpha-D-glucose 1-phosphate(2-)  (intracellular)
   Genes: BACI_c49260 or BACI_pCIXO101140 or MetaCyc_GHO7_5507_MONOMER or MetaCyc_GHO7_4828_MONOMER

6. CTP:alpha-D-glucose-1-phosphate cytidylyltransferase (MNXR33817_i), EC 2.7.7.33
   H(+) + diphosphate(3-) + CDP-D-glucose(2-) ⇌ H(+) + CTP(3-) + alpha-D-glucose 1-phosphate(2-)  (intracellular)
   Genes: BACI_c33210 or MetaCyc_GHO7_3253_MONOMER

7. ATP:alpha-D-glucose-1-phosphate adenylyltransferase (MNXR33815_i), EC 2.7.7.27
   H(+) + ATP + alpha-D-glucose 1-phosphate(2-) ⇌ diphosphate(3-) + ADP-D-glucose  (intracellular)
   Genes: BACI_c48710 or BACI_c48720 or MetaCyc_GHO7_4774_MONOMER or MetaCyc_GHO7_4775_MONOMER

8. GTP:alpha-D-mannose-1-phosphate guanylyltransferase (MNXR3412_i), EC 2.7.7.13
   H(+) + GTP + alpha-D-mannose 1-phosphate(2-) ⇌ diphosphate(3-) + GDP-alpha-D-mannose  (intracellular)
   Genes: BACI_c42370 or MetaCyc_GHO7_4153_MONOMER

9. GDP:D-mannose-1-phosphate guanylyltransferase (MNXR55693_i), EC 2.7.7.22
   H(+) + GDP-alpha-D-mannose + phosphate ⇌ H(+) + GDP(2-) + alpha-D-mannose 1-phosphate(2-)  (intracellular)
   Genes: BACI_c42370

10. D-mannose 6-phosphate 1,6-phosphomutase (MNXR4351_i), EC 5.4.2.8
   alpha-D-mannose 1-phosphate(2-) ⇌ D-mannopyranose 6-phosphate(2-)  (intracellular)
   Genes: BACI_c42370 or MetaCyc_GHO7_4829_MONOMER

11. D-mannose-6-phosphate aldose-ketose-isomerase (MNXR35641_i), EC 5.3.1.8
   beta-D-fructofuranose 6-phosphate(2-) ⇌ D-mannopyranose 6-phosphate(2-)  (intracellular)

12. GDP-D-mannose:NAD+ 6-oxidoreductase (MNXR6837_i), EC 1.1.1.132
   H2O + 2 NAD(+) + GDP-alpha-D-mannose ⇌ 3 H(+) + 2 NADH(2-) + GDP-D-mannuronate  (intracellular)
   Genes: MetaCyc_GHO7_447_MONOMER

13. UDP-glucose:NAD+ 6-oxidoreductase (MNXR24865_i), EC 1.1.1.22
   H2O + UDP-D-glucose(2-) + 2 NAD(+) ⇌ 3 H(+) + 2 NADH(2-) + UDP-alpha-D-glucuronate(3-)  (intracellular)
   Genes: BACI_c51860 or BACI_pCIXO101150 or MetaCyc_GHO7_5508_MONOMER or MetaCyc_GHO7_447_MONOMER or MetaCyc_GHO7_484_MONOMER or MetaCyc_GHO7_5082_MONOMER

14. UDP-N-acetyl-D-mannosamine:NAD+ 1-oxidoreductase (MNXR55975_i), EC 1.1.1.336
   H2O + 2 NAD(+) + UDP-N-acetyl-alpha-D-mannosamine ⇌ 3 H(+) + 2 NADH(2-) + UDP-N-acetyl-alpha-D-mannosaminouronate  (intracellular)
   Genes: BACI_c52640

15. UDP-N-acetylmuramate:NADP+ oxidoreductase (MNXR56251_i), EC 1.1.1.158
   H(+) + NADH(2-) + UDP-N-acetyl-3-O-(1-carboxylatovinyl)-alpha-D-glucosamine ⇌ UDP-N-acetyl-alpha-D-muramate + NAD(+)  (intracellular)
   Genes: BACI_c38650 or BACI_c50820

16. UDP-N-acetylmuramate:NADP+ oxidoreductase (MNXR55988_i), EC 1.1.1.158
   H(+) + UDP-N-acetyl-3-O-(1-carboxylatovinyl)-alpha-D-glucosamine + NADPH ⇌ NADP(+) + UDP-N-acetyl-alpha-D-muramate  (intracellular)
   Genes: BACI_c38650 or BACI_c50820 or MetaCyc_GHO7_3792_MONOMER or MetaCyc_GHO7_4980_MONOMER

17. UTP:N-acetyl-alpha-D-glucosamine-1-phosphate uridylyltransferase (MNXR5200_i), EC 2.7.7.23
   H(+) + diphosphate(3-) + UDP-N-acetyl-alpha-D-glucosamine(2-) ⇌ H(+) + UTP (3-) + N-acetyl-alpha-D-glucosamine 1-phosphate(2-)  (intracellular)
   Genes: BACI_c00560 or MetaCyc_GHO7_55_MONOMER

18. Acetyl-CoA:D-glucosamine-1-phosphate N-acetyltransferase (MNXR2417_i), EC 2.3.1.157
   H(+) + CoA + N-acetyl-alpha-D-glucosamine 1-phosphate(2-) ⇌ acetyl-CoA(4-) + alpha-D-glucosamine 1-phosphate(1-)  (intracellular)
   Genes: BACI_c00560 or MetaCyc_GHO7_55_MONOMER

19. acetyl-CoA:D-glucosamine-6-phosphate N-acetyltransferase (MNXR375_i), EC 2.3.1.4
   H(+) + CoA + N-acetyl-D-glucosamine 6-phosphate ⇌ acetyl-CoA(4-) + 2-ammonio-2-deoxy-D-glucopyranose 6-phosphate(1-)  (intracellular)
   Genes: BACI_c40230

20. L-glutamine:D-fructose-6-phosphate isomerase (deaminating) (MNXR37162_i), EC 2.6.1.16
   L-glutamine zwitterion + beta-D-fructofuranose 6-phosphate(2-) ⇌ 2-ammonio-2-deoxy-D-glucopyranose 6-phosphate(1-) + L-glutamate  (intracellular)
   Genes: BACI_c01990 or BACI_c40220 or MetaCyc_GHO7_195_MONOMER

21. D-glucosamine-6-phosphate aminohydrolase (ketol isomerizing) (MNXR37125_i), EC 3.5.99.6
   H2O + 2-ammonio-2-deoxy-D-glucopyranose 6-phosphate(1-) ⇌ NH4(+) + beta-D-fructofuranose 6-phosphate(2-)  (intracellular)
   Genes: BACI_c40220 or BACI_c01990 or MetaCyc_GHO7_3943_MONOMER

22. alpha-D-Glucose 6-phosphate ketol-isomerase (MNXR35757_i), EC 5.3.1.9
   beta-D-fructofuranose 6-phosphate(2-) ⇌ alpha-D-glucose 6-phosphate(2-)  (intracellular)
   Genes: BACI_c49050 or MetaCyc_GHO7_4808_MONOMER

23. Protein-N(pai)-phosphohistidine:sugar N(pai)-phosphotransferase (MNXR15133_i), EC 2.7.1.69
   2 H(+) + alpha-D-glucose 6-phosphate(2-) + Protein histidine ⇌ D-glucopyranose + Protein N(pi)-phospho-L-histidine  (intracellular)
   Genes: BACI_c04210 or BACI_c53140

24. Protein-N(pai)-phosphohistidine:sugar N(pai)-phosphotransferase (MNXR18215_i), EC 2.7.1.69
   2 H(+) + N-acetyl-beta-muramate 6-phosphate + Protein histidine ⇌ N-acetylmuramate + Protein N(pi)-phospho-L-histidine  (intracellular)
   Genes: BACI_c53140

25. Protein-N(pai)-phosphohistidine:sugar N(pai)-phosphotransferase (MNXR15098_i), EC 2.7.1.69
   2 H(+) + 2-ammonio-2-deoxy-D-glucopyranose 6-phosphate(1-) + Protein histidine ⇌ 2-ammonio-2-deoxy-D-glucopyranose + Protein N(pi)-phospho-L-histidine  (intracellular)
   Genes: BACI_c40180

26. Protein-N(pai)-phosphohistidine:sugar N(pai)-phosphotransferase (MNXR15961_i), EC 2.7.1.69
   2 H(+) + N-acetyl-D-glucosamine 6-phosphate + Protein histidine ⇌ N-acetyl-D-glucosamine + Protein N(pi)-phospho-L-histidine  (intracellular)
   Genes: BACI_c04940

27. D-Mannitol:NAD+ 2-oxidoreductase (MNXR35573_i), EC 3.2.1.14
   H2O + chitin ⇌ N-acetyl-D-glucosamine + chitin  (intracellular)
   Genes: BACI_c04380 or BACI_c36740

28. [1,4-(N-Acetyl-beta-D-glucosaminyl)]n glycanohydrolase (MNXR35709_i), EC 3.2.1.14
   H2O + chitin ⇌ N-acetyl-D-glucosaminide + chitin  (intracellular)
   Genes: BACI_c04380 or BACI_c36740

29. Chitin amidohydrolase (MNXR35708_i), EC 3.5.1.41
   H2O + chitin ⇌ acetate + chitosan  (intracellular)
   Genes: MetaCyc_GHO7_174_MONOMER or MetaCyc_GHO7_1785_MONOMER or MetaCyc_GHO7_1891_MONOMER or MetaCyc_GHO7_1904_MONOMER

30. N-Acetyl-D-glucosamine-6-phosphate amidohydrolase (MNXR542_i), EC 3.5.1.25
   H2O + N-acetyl-D-glucosamine 6-phosphate ⇌ acetate + 2-ammonio-2-deoxy-D-glucopyranose 6-phosphate(1-)  (intracellular)
   Genes: BACI_c40230 or MetaCyc_GHO7_3944_MONOMER

31. D-Glucosamine 1-phosphate 1,6-phosphomutase (MNXR4183_i), EC 5.4.2.10, 5.4.2.2
   alpha-D-glucosamine 1-phosphate(1-) ⇌ 2-ammonio-2-deoxy-D-glucopyranose 6-phosphate(1-)  (intracellular)
   Genes: BACI_c01960 or MetaCyc_GHO7_192_MONOMER

32. ATP:alpha-D-glucose 6-phosphotransferase (MNXR14890_i), EC 2.7.1.1, 2.7.1.2
   H(+) + alpha-D-glucose 6-phosphate(2-) + ADP ⇌ ATP + alpha-D-glucose  (intracellular)
   Genes: BACI_c42320

33. Polyphosphate:D-glucose 6-phosphotransferase (MNXR14977_i), EC 2.7.1.63
   an oligophosphate + alpha-D-glucose ⇌ an oligophosphate + alpha-D-glucose 6-phosphate(2-)  (intracellular)
   Genes: BACI_c42320

34. ATP:D-fructose 6-phosphotransferase (MNXR35952_i), EC 2.7.1.1, 2.7.1.4
   H(+) + ADP + beta-D-fructofuranose 6-phosphate(2-) ⇌ beta-D-fructofuranose + ATP  (intracellular)
   Genes: BACI_c07850

35. UDP-N-acetyl-D-glucosamine 2-epimerase (MNXR55977_i), EC 3.2.1.-, 3.2.1.183, 5.1.3.14
   H2O + UDP-N-acetyl-alpha-D-glucosamine(2-) ⇌ H(+) + UDP + N-acetyl-alpha-D-mannosamine  (intracellular)
   Genes: BACI_c51850 or BACI_c52610

36. UDP-N-acetyl-D-glucosamine 2-epimerase (MNXR55976_i), EC 5.1.3.14
   UDP-N-acetyl-alpha-D-glucosamine(2-) ⇌ UDP-N-acetyl-alpha-D-mannosamine  (intracellular)
   Genes: BACI_c51850 or BACI_c52610 or MetaCyc_GHO7_5081_MONOMER or MetaCyc_GHO7_5155_MONOMER

37. Phosphoenolpyruvate:UDP-N-acetyl-D-glucosamine 1-carboxyvinyl-transferase (MNXR55980_i), EC 2.5.1.7
   UDP-N-acetyl-alpha-D-glucosamine(2-) + phosphoenolpyruvate ⇌ UDP-N-acetyl-3-O-(1-carboxylatovinyl)-alpha-D-glucosamine + phosphate  (intracellular)
   Genes: BACI_c52810 or BACI_c53290 or MetaCyc_GHO7_5175_MONOMER or MetaCyc_GHO7_5223_MONOMER

38. N-acetylmuramate 6-phosphate hydro-lyase (N-acetyl-D-glucosamine 6-phosphate forming) (MNXR393_i), EC 4.2.1.126
   (R)-lactate + N-acetyl-D-glucosamine 6-phosphate ⇌ N-acetyl-beta-muramate 6-phosphate + H2O  (intracellular)
   Genes: BACI_c08600 or MetaCyc_GHO7_837_MONOMER

39. CDPglucose 4,6-hydro-lyase (MNXR15051_i), EC 4.2.1.45
   CDP-4-dehydro-6-deoxy-D-glucose(2-) + H2O ⇌ CDP-D-glucose(2-)  (intracellular)
   Genes: BACI_c33220 or MetaCyc_GHO7_3254_MONOMER